Drug metabolism in Enterococcus faecalis UAA903
Subsystem of AGORA2 Enterococcus faecalis UAA903, a genome-scale metabolic model of Enterococcus faecalis UAA903, version 2.01. It holds 6 reactions and 7 genes.

- O2 + R788 (Fostamatinib) -> CO2 + H+ + phosphate + R406 in the cytosol. Alkaline Phosphatase (Fostamatinib), encoded by 1157372.3.2425.peg.
- Chloramphenicol + H+ + NADPH <-> H2O + NADP+ + Nitrosochloramphenicol in the cytosol. Chloramphenicol Microbiota nitroreduction, encoded by 1157372.3.357.peg.
- Clonazepam + 3 H+ + 3 NADPH <-> 7-Aminoclonazepam + 2 H2O + 3 NADP+ in the cytosol. Clonazepam Microbiota nitroreduction, encoded by 1157372.3.357.peg.
- Gemcitabine + H2O + H+ -> 2,2-Difluorodeoxyuridine + Ammonium in the cytosol. Cytidine Deaminase (Gemcitabine), encoded by 1157372.3.191.peg.
- 5-Fluorocytosine + H2O + H+ -> 5-Fluorouracil + Ammonium in the cytosol. Cytosine Deaminase (5-Fluorocytosine), encoded by 1157372.3.333.peg or 1157372.3.345.peg or 1157372.3.986.peg or 1157372.3.987.peg.
- 3 H+ + 3 NADPH + Nitrazepam, Benzalin, Neozepam <-> 7-Amino Nitrozepam + 2 H2O + 3 NADP+ in the cytosol. Nitrazepam Microbiota nitroreduction, encoded by 1157372.3.357.peg.